Cardiolipin Biosynthesis CL(a-13:0/17:0/18:2(9Z,11Z)/22:0) (SMP0224242)

Organism: Homo sapiens
Category: Metabolite Pathway / Metabolic

Description
Cardiolipin (CL) is an important component of the inner mitochondrial membrane where it constitutes about 20% of the total lipid composition. It is essential for the optimal function of numerous enzymes that are involved in mitochondrial energy metabolism (Wikipedia). Cardiolipin biosynthesis occurs mainly in the mitochondria, but there also exists an alternative synthesis route for CDP-diacylglycerol that takes place in the endoplasmic reticulum. This second route may supplement this pathway. All membrane-localized enzymes are coloured dark green in the image. First, dihydroxyacetone phosphate (or glycerone phosphate) from glycolysis is used by the cytosolic enzyme glycerol-3-phosphate dehydrogenase [NAD(+)] to synthesize sn-glycerol 3-phosphate. Second, the mitochondrial outer membrane enzyme glycerol-3-phosphate acyltransferase esterifies an acyl-group to the sn-1 position of sn-glycerol 3-phosphate to form 1-acyl-sn-glycerol 3-phosphate (lysophosphatidic acid or LPA). Third, the enzyme 1-acyl-sn-glycerol-3-phosphate acyltransferase converts LPA into phosphatidic acid (PA or 1,2-diacyl-sn-glycerol 3-phosphate) by esterifying an acyl-group to the sn-2 position of the glycerol backbone. PA is then transferred to the inner mitochondrial membrane to continue cardiolipin synthesis. Fourth, magnesium-dependent phosphatidate cytidylyltransferase catalyzes the conversion of PA into CDP-diacylglycerol. Fifth, CDP-diacylglycerol--glycerol-3-phosphate 3-phosphatidyltransferase synthesizes phosphatidylglycerophosphate (PGP). Sixth, phosphatidylglycerophosphatase and protein-tyrosine phosphatase dephosphorylates PGP to form phosphatidylglycerol (PG). Last, cardiolipin synthase catalyzes the synthesis of cardiolipin by transferring a phosphatidyl group from a second CDP-diacylglycerol to PG. It requires a divalent metal cation cofactor.

References
PMID 16678169, PMID 21173190, PMID 22409430, PMID 18238778, PMID 24549054, PMID 7772607, PMID 14702039, PMID 17974005